Triacylglycerol Degradation TG(22:0/20:1(13Z)/20:0) (SMP0014024, PW014888)

Organism: Arabidopsis thaliana
Category: Metabolite Pathway / Metabolic

Summary:
In higher plants, the primary seed storage reserve is triacylglycerol rather than carbohydrates. Thus, triacylglycerol degradation is an important pathway from which plants obtain energy for growth. First, triacylglycerol lipase, an enzyme localized to the oil body (storage vacuole) membrane, catalyzes the conversion of a triglyceride into a 1,2-diglyceride. Second, the predicted enzyme diglyceride lipase (coloured orange in the image) is theorized to catalyze the conversion of a 1,2-diglyceride iinto a 2-acylglycerol. Third, a 2-acylglycerol is spontaneously converted into a 1-monoglyceride. Fourth, acylhydrolase catalyzes the conversion of a 1-monoglyceride into glycerol. Fifth, glycerol kinase catalyzes the conversion of glycerol into glycerol 3-phosphate. Sixth, glycerol-3-phosphate dehydrogenase (coloured dark green in the image), localized to the mitochondrial inner membrane, catalyzes the conversion of glycerol 3-phosphate into glycerone phosphate.

Proteins:
glycerol kinase (NHO1, Q9M8L4); acylhydrolase (DSEL, O49523); glycerol 3-phosphate transporter (?, Z0Z000); glycerol-3-phosphate dehydrogenase (SDP6, Q9SS48); diglyceride lipase (?, Z0Z000); triacylglycerol lipase (SDP1, Q9LZA6)

Metabolites:
Adenosine diphosphate; Adenosine triphosphate; Arachidic acid; Behenic acid; DG(22:0/20:1(13Z)/0:0); Glycerol; Glycerol 3-phosphate; Glycerone phosphate; Hydrogen Ion; MG(0:0/20:1(13Z)/0:0); MG(20:1(13Z)/0:0/0:0); Paullinic acid; TG(22:0/20:1(13Z)/20:0); Water; an electron-transfer quinone; electron-transfer quinol

Reactions:
1. Water + TG(22:0/20:1(13Z)/20:0) => DG(22:0/20:1(13Z)/0:0) + Arachidic acid + Hydrogen Ion; catalyst: triacylglycerol lipase (SDP1); EC 3.1.1.3
2. DG(22:0/20:1(13Z)/0:0) + Water => Hydrogen Ion + MG(0:0/20:1(13Z)/0:0) + Behenic acid; catalyst: diglyceride lipase (?); EC 3.1.1.34/3.1.1.79
3. MG(0:0/20:1(13Z)/0:0) => MG(20:1(13Z)/0:0/0:0); spontaneous
4. Water + MG(20:1(13Z)/0:0/0:0) => Glycerol + Paullinic acid + Hydrogen Ion; catalyst: acylhydrolase (DSEL); EC 3.1.1.23
5. Glycerol + Adenosine triphosphate <=> Adenosine diphosphate + Hydrogen Ion + Glycerol 3-phosphate; catalyst: glycerol kinase (NHO1); EC 2.7.1.30
6. Transport: Glycerol 3-phosphate [Cytosol] => Glycerol 3-phosphate [Mitochondrial Inner Membrane]; transporter: glycerol 3-phosphate transporter (?)
7. Glycerol 3-phosphate + an electron-transfer quinone => Glycerone phosphate + electron-transfer quinol; catalyst: glycerol-3-phosphate dehydrogenase (SDP6); EC 1.1.5.3

Linked pathways:
diacylglycerol and triacylglycerol biosynthesis via TG(22:0/20:1(13Z)/20:0)

References:
PMID 22303259, PMID 21477884, PMID 14756771, PMID 12586344, PMID 11130712, PMID 27862469, PMID 11130713